GCF_964251955.1 (pascalaldo/bigg_models_data): Pyrimidine metabolism
Organism: an organism or community that the file does not name
19 reactions and 7 genes.
The model file names no subsystems; reactions are grouped by the subsystem or pathway that their identifiers have in BiGG, VMH, KEGG or MetaCyc, so a group may be only a fragment of its pathway.

1. DATP:uridine 5'-phosphotransferase, EC 2.7.1.48
   DATP + Uridine => DADP + H+ + UMP  (cytosol)
   Genes: CLOINNGCF_964251955_06680

2. DCMP deaminase, EC 3.5.4.12
   DCMP + H2O + H+ => DUMP + Ammonium  (cytosol)
   Genes: CLOINNGCF_964251955_01620 or CLOINNGCF_964251955_04755

3. DGTP:uridine 5'-phosphotransferase, EC 2.7.1.48
   DGTP + Uridine => DGDP + H+ + UMP  (cytosol)
   Genes: CLOINNGCF_964251955_06680

4. DTTP:uridine 5'-phosphotransferase, EC 2.7.1.48
   DTTP + Uridine => DTDP + H+ + UMP  (cytosol)
   Genes: CLOINNGCF_964251955_06680

5. Pyrimidine-nucleoside phosphorylase (cytosine), EC 2.4.2.2
   Cytosine + Alpha-D-Ribose 1-phosphate <=> Cytidine + Phosphate  (cytosol)
   Genes: CLOINNGCF_964251955_00620

6. DATP:cytidine 5'-phosphotransferase, EC 2.7.1.48
   Cytidine + DATP => CMP + DADP + H+  (cytosol)
   Genes: CLOINNGCF_964251955_06680

7. DCTP:cytidine 5'-phosphotransferase, EC 2.7.1.48
   Cytidine + DCTP => CMP + DCDP + H+  (cytosol)
   Genes: CLOINNGCF_964251955_06680

8. DGTP:cytidine 5'-phosphotransferase, EC 2.7.1.48
   Cytidine + DGTP => CMP + DGDP + H+  (cytosol)
   Genes: CLOINNGCF_964251955_06680

9. DTTP:cytidine 5'-phosphotransferase, EC 2.7.1.48
   Cytidine + DTTP => CMP + DTDP + H+  (cytosol)
   Genes: CLOINNGCF_964251955_06680

10. DUTP:cytidine 5'-phosphotransferase, EC 2.7.1.48
   Cytidine + DUTP <=> CMP + DUDP + H+  (cytosol)
   Genes: CLOINNGCF_964251955_06680

11. ITP:cytidine 5'-phosphotransferase, EC 2.7.1.48
   Cytidine + ITP => CMP + H+ + IDP  (cytosol)
   Genes: CLOINNGCF_964251955_06680 or CLOINNGCF_964251955_12885

12. Pyruvate kinase(5), EC 2.7.1.40
   H+ + IDP + Phosphoenolpyruvate => ITP + Pyruvate  (cytosol)
   Genes: CLOINNGCF_964251955_11735

13. Uridine kinase (ITP:Uridine), EC 2.7.1.48
   ITP + Uridine => H+ + IDP + UMP  (cytosol)
   Genes: CLOINNGCF_964251955_06680 or CLOINNGCF_964251955_12885

14. UTP:cytidine 5'-phosphotransferase, EC 2.7.1.48
   Cytidine + UTP => CMP + H+ + UDP  (cytosol)
   Genes: CLOINNGCF_964251955_06680

15. RNTR3_2
   CTP + Reduced FMN => DCTP + FMN C17H19N4O9P + H2O  (cytosol)
   Genes: CLOINNGCF_964251955_04020

16. DCTP:uridine 5'-phosphotransferase, EC 2.7.1.48
   DCTP + Uridine => DCDP + H+ + UMP  (cytosol)
   Genes: CLOINNGCF_964251955_06680

17. RNTR4_2
   Reduced FMN + UTP => DUTP + FMN C17H19N4O9P + H2O  (cytosol)
   Genes: CLOINNGCF_964251955_04020

18. DUTP:uridine 5'-phosphotransferase, EC 2.7.1.48
   DUTP + Uridine => DUDP + H+ + UMP  (cytosol)
   Genes: CLOINNGCF_964251955_06680

19. UTP:uridine 5'-phosphotransferase, EC 2.7.1.48
   Uridine + UTP => H+ + UDP + UMP  (cytosol)
   Genes: CLOINNGCF_964251955_06680